One subsystem of flh2_transposed_filled_constrained (YahyaFarooqi/AntiGEM), a genome-scale metabolic model of Bacillus subtilis subsp. subtilis str. 168: 13 reactions and 13 genes.
The model file names no subsystems; reactions are grouped by the subsystem or pathway that their identifiers have in BiGG, VMH, KEGG or MetaCyc, so a group may be only a fragment of its pathway.

- 2 Isobutyryl-CoA + O2 → 2 2-Methylprop-2-enoyl-CoA + 2 H2O in the cytosol. Acyl CoA dehydrogenase  isobutyryl CoA (EC 1.3.99.2), encoded by ydbM or ldeJ or fadE. MetaNetX MNXR95362.
- (R)-2,3-Dihydroxy-3-methylbutanoate → 3-Methyl-2-oxobutanoate + H2O in the cytosol. Dihydroxy-acid dehydratase (2,3-dihydroxy-3-methylbutanoate) (EC 4.2.1.9), encoded by ilvD. Rhea 24810, 24811; KEGG R04441; MetaNetX MNXR97358.
- 3-Methyl-2-oxobutanoate + Acetyl-CoA + H2O → 3-Carboxy-3-hydroxy-4-methylpentanoate + CoA + H+ in the cytosol. 2-isopropylmalate synthase (EC 2.3.3.13), encoded by leuA. Rhea 21527, 21525; KEGG R01213; MetaNetX MNXR100879.
- 2-Isopropylmaleate + H2O ⇌ 3-Carboxy-3-hydroxy-4-methylpentanoate in the cytosol. 2-isopropylmalate hydratase (EC 4.2.1.33), encoded by leuC and leuD. Rhea 16293, 16295; KEGG R03968; MetaNetX MNXR100826.
- 3-Carboxy-2-hydroxy-4-methylpentanoate + NAD+ → 3-Carboxy-4-methyl-2-oxopentanoate + H+ + NADH in the cytosol. 3-isopropylmalate dehydrogenase (EC 1.1.1.85), encoded by leuB. Rhea 10894, 10893; KEGG R04426; MetaNetX MNXR100878.
- 3-Carboxy-4-methyl-2-oxopentanoate + H+ → 4-Methyl-2-oxopentanoate + CO2 in the cytosol. 2-Oxo-4-methyl-3-carboxypentanoate decarboxylation (EC 1.1.1.85), no gene assigned. Rhea 25078, 25080; KEGG R01652; MetaNetX MNXR102180.
- 3-Carboxy-2-hydroxy-4-methylpentanoate ⇌ 2-Isopropylmaleate + H2O in the cytosol. 3-isopropylmalate dehydratase (EC 4.2.1.33), encoded by leuC and leuD. Rhea 10679, 10677; KEGG R04001; MetaNetX MNXR100827.
- (R)-2,3-Dihydroxy-3-methylbutanoate + NADP+ ⇌ (S)-2-Acetolactate + H+ + NADPH in the cytosol. Ketol-acid reductoisomerase (2,3-dihydroxy-3-methylbutanoate) (EC 1.1.1.86, 1.1.1.383), encoded by ilvC. Rhea 22070, 22068; KEGG R04439; MetaNetX MNXR97523.
- L-Threonine → 2-Oxobutanoate + Ammonium in the cytosol. L-threonine deaminase (EC 4.3.1.19), encoded by ilvA. Rhea 22108, 22111; KEGG R00996; MetaNetX MNXR104714.
- 2-Oxobutanoate + H+ + Pyruvate → (S)-2-Aceto-2-hydroxybutanoate + CO2 in the cytosol. 2-aceto-2-hydroxybutanoate synthase (EC 2.2.1.6), encoded by alsS or (ilvB and ilvH). Rhea 27657, 27655; KEGG R08648; MetaNetX MNXR95260.
- (S)-2-Aceto-2-hydroxybutanoate + H+ + NADPH ⇌ (R)-2,3-Dihydroxy-3-methylpentanoate + NADP+ in the cytosol. Ketol-acid reductoisomerase (2-Acetolactate) (EC 1.1.1.86), encoded by ilvC. Rhea 13496, 13494; MetaNetX MNXR100902.
- (R)-2,3-Dihydroxy-3-methylpentanoate → (S)-3-Methyl-2-oxopentanoate + H2O in the cytosol. Dihydroxy-acid dehydratase (2,3-dihydroxy-3-methylpentanoate) (EC 4.2.1.9), encoded by ilvD. Rhea 27694, 27696; KEGG R05070; MetaNetX MNXR97359.
- H+ + 2 Pyruvate → (S)-2-Acetolactate + CO2 in the cytosol. Acetolactate synthase (EC 2.2.1.6), encoded by (ilvB and ilvH) or alsS. Rhea 25252, 25251; KEGG R00226; MetaNetX MNXR95271.

Subsystem: Valine, leucine, and isoleucine metabolism